One subsystem of Path2Models BMID000000141215, a genome-scale metabolic model of Acetobacter pasteurianus IFO 3283-26: 44 reactions and 35 genes.
The model assigns no subsystems; reactions are grouped by the KEGG pathway of their KEGG reaction, so a group may be only a fragment of its pathway. Arrows are two-way because the pipeline did not curate directions.

- H(+) + glycine + succinyl-CoA(5-) ⇌ CoA + CO(2) + 5-aminolevulinate in the intracellular. succinyl-CoA:glycine C-succinyltransferase (decarboxylating) (EC 2.3.1.37), encoded by APA26_00410.
- H(+) + 2 H2O + porphobilinogen(1-) ⇌ 2 5-aminolevulinate in the intracellular. 5-aminolevulinate hydro-lyase (adding 5-aminolevulinate and cyclizing; porphobilinogen-forming) (EC 4.2.1.24), encoded by APA26_19380.
- 2 CO(2) + 2 5'-deoxyadenosine + protoporphyrinogen(2-) + 2 L-methionine zwitterion ⇌ 2 S-adenosyl-L-methionine + coproporphyrinogen III(4-) in the intracellular. coproporphyrinogen-III:S-adenosyl-L-methionine oxidoreductase(decarboxylating) (EC 1.3.99.22), encoded by APA26_23250 or APA26_25630 or APA26_08060.
- H(+) + 2 S-adenosyl-L-homocysteine + dihydrosirohydrochlorin ⇌ 2 S-adenosyl-L-methionine + uroporphyrinogen III(8-) in the intracellular. S-adenosyl-L-methionine:uroporphyrin-III C-methyltransferase (EC 2.1.1.107), encoded by APA26_21940.
- H(+) + S-adenosyl-L-homocysteine + cobalt-factor III ⇌ S-adenosyl-L-methionine + cobalt-sirohydrochlorin in the intracellular. S-adenosyl-L-methionine:cobalt-factor-II C20-methyltransferase (EC 2.1.1.151), encoded by APA26_14540.
- S-adenosyl-L-homocysteine + cobalt-precorrin 4 ⇌ S-adenosyl-L-methionine + cobalt-precorrin 3 in the intracellular. R05809 (EC 2.1.1.131), encoded by APA26_14530.
- H(+) + S-adenosyl-L-homocysteine + cobalt-precorrin 5 ⇌ S-adenosyl-L-methionine + cobalt-precorrin 4 in the intracellular. cobalt-precorrin-4 methyltransferase (EC 2.1.1.133), encoded by APA26_14490.
- H(+) + precorrin-3A(7-) + S-adenosyl-L-homocysteine ⇌ S-adenosyl-L-methionine + dihydrosirohydrochlorin in the intracellular. S-adenosyl-L-methionine:precorrin-4 C20-methyltransferase (EC 2.1.1.130), encoded by APA26_14540.
- 2 H(+) + precorrin-4(8-) + S-adenosyl-L-homocysteine ⇌ precorrin-3B(7-) + S-adenosyl-L-methionine in the intracellular. S-adenosyl-L-methionine:precorrin-3B C17-methyltransferase (EC 2.1.1.131), encoded by APA26_14530.
- H(+) + precorrin-5(8-) + S-adenosyl-L-homocysteine ⇌ precorrin-4(8-) + S-adenosyl-L-methionine in the intracellular. S-adenosyl-L-methionine:precorrin-4 C11 methyltransferase (EC 2.1.1.133), encoded by APA26_14490.
- 2 H(+) + CO(2) + precorrin-8X(7-) + 2 S-adenosyl-L-homocysteine ⇌ 2 S-adenosyl-L-methionine + precorrin-6B in the intracellular. S-Adenosyl-L-methionine:1-precorrin-6Y C5,15-methyltransferase (C-12-decarboxylating) (EC 2.1.1.132), encoded by APA26_14510.
- 2 H(+) + S-adenosyl-L-homocysteine + cobalt-precorrin-6A ⇌ S-adenosyl-L-methionine + Cobalt-precorrin 5B in the intracellular. S-adenosyl-L-methionine:cobalt-precorrin-5B (C1)-methyltransferase (EC 2.1.1.195), encoded by APA26_14480.
- H(+) + acetaldehyde + Cobalt-precorrin 5B ⇌ 2 H(+) + H2O + cobalt-precorrin 5 in the intracellular. cobalt-precorrin 5A acylhydrolase (EC 3.7.1.12), encoded by APA26_14500.
- H(+) + H(+) + precorrin-6A + NADPH ⇌ NADP(+) + precorrin-6B in the intracellular. precorrin-6Y:NADP+ oxidoreductase (EC 1.3.1.54), encoded by APA26_14520.
- H(+) + cobalt-precorrin-6A + NADPH ⇌ NADP(+) + cobalt-dihydro-precorrin 6 in the intracellular. R05812 (EC 1.3.1.54), encoded by APA26_14520.
- H(+) + NADH(2-) + precorrin-3A(7-) + dioxygen ⇌ precorrin-3B(7-) + H2O + NAD(+) in the intracellular. precorrin-3A,NADH:oxygen oxidoreductase (20-hydroxylating) (EC 1.14.13.83), encoded by APA26_14560.
- H(+) + NADH(2-) + sirohydrochlorin ⇌ NAD(+) + dihydrosirohydrochlorin in the intracellular. S-Adenosyl-L-methionine:uroporphyrin-III C-methyltransferase (EC 1.3.1.76, 2.1.1.107), encoded by APA26_21940.
- 4 H(+) + uroporphyrinogen III(8-) ⇌ 4 CO(2) + coproporphyrinogen III(4-) in the intracellular. Uroporphyrinogen-III carboxy-lyase (EC 4.1.1.37), encoded by APA26_26790.
- 2 H(+) + dioxygen + coproporphyrinogen III(4-) ⇌ 2 CO(2) + 2 H2O + protoporphyrinogen(2-) in the intracellular. Coproporphyrinogen:oxygen oxidoreductase(decarboxylating) (EC 1.3.3.3), encoded by APA26_08060 or APA26_23250 or APA26_25630.
- 4 H(+) + uroporphyrinogen I ⇌ 4 CO(2) + coproporphyrinogen I in the intracellular. Uroporphyrinogen I carboxy-lyase (EC 4.1.1.37), encoded by APA26_26790.
- H2O + uroporphyrinogen III(8-) ⇌ preuroporphyrinogen(8-) in the intracellular. Hydroxymethylbilane hydro-lyase(cyclizing) (EC 4.2.1.75), encoded by APA26_07980.
- H2O + 4 porphobilinogen(1-) ⇌ 4 NH4(+) + preuroporphyrinogen(8-) in the intracellular. porphobilinogen:(4-[2-carboxyethyl]-3-[carboxymethyl]pyrrol-2-yl)methyltransferase (hydrolysing) (EC 2.5.1.61, 4.2.1.24, 4.3.1.8), encoded by APA26_07970.
- H2O + heme b + Farnesyl diphosphate ⇌ diphosphate(3-) + ferroheme o in the intracellular. protoheme IX farnesyltransferase (EC 2.5.1.-), encoded by APA26_16820.
- ferroheme o ⇌ heme a in the intracellular. R07412, encoded by APA26_00780.
- ATP + L-glutamate + tRNA(Glu) ⇌ diphosphate(3-) + AMP + L-glutamyl-tRNA(Glu) in the intracellular. L-glutamate:tRNA(Glu) ligase (AMP-forming) (EC 6.1.1.17, 6.1.1.24), encoded by APA26_07620 or APA26_19180.
- H(+) + GTP + adenosylcobinamide phosphate(1-) ⇌ diphosphate(3-) + adenosylcobinamide-GDP in the intracellular. R05222 (EC 2.7.7.62), encoded by APA26_22420.
- H(+) + GMP(3-) + adenosylcobalamin ⇌ adenosylcobinamide-GDP + alpha-ribazole in the intracellular. R05223 (EC 2.7.8.26), encoded by APA26_22440.
- alpha-ribazole + phosphate ⇌ alpha-ribazole 5'-phosphate(2-) + H2O in the intracellular. R04594 (EC 3.1.3.73), encoded by APA26_22500.
- H(+) + alpha-ribazole 5'-phosphate(2-) + nicotinate ⇌ 5,6-dimethylbenzimidazole + nicotinate beta-D-ribonucleotide in the intracellular. Nicotinate-nucleotide:dimethylbenzimidazole phospho-D-ribosyltransferase (EC 2.4.2.21), encoded by APA26_22430.
- 2 H(+) + heme b ⇌ Fe(2+) + Protoporphyrin in the intracellular. protoheme ferro-lyase (protoporphyrin-forming) (EC 4.99.1.1), encoded by APA26_25420.
- H(+) + 2 H(+) + siroheme ⇌ Fe(2+) + sirohydrochlorin in the intracellular. S-Adenosyl-L-methionine:uroporphyrin-III C-methyltransferase (EC 4.99.1.4), encoded by APA26_21940.
- H(+) + precorrin-8X(7-) ⇌ hydrogenobyrinate in the intracellular. Precorrin 8X 11,12-methylmutase (EC 5.4.1.2), encoded by APA26_14550.
- 2 H2O + 2 ATP + 2 L-glutamine zwitterion + hydrogenobyrinate ⇌ 2 H(+) + 2 ADP + 2 L-glutamate + 2 phosphate + hydrogenobyrinate a,c-diamide in the intracellular. R05224 (EC 6.3.5.9), encoded by APA26_22510.
- 2 H(+) + 2 ADP + 2 L-glutamate + 2 phosphate + cob(II)yrinic acid a,c diamide(4-) ⇌ cob(II)yrinate(6-) + 2 H2O + 2 ATP + 2 L-glutamine zwitterion in the intracellular. cobyrinate:L-glutamine amido-ligase (ADP-forming) (EC 6.3.5.11), encoded by APA26_22510.
- cob(II)yrinate(6-) ⇌ cobalt-precorrin-8X in the intracellular. R05814 (EC 5.4.1.2), encoded by APA26_14550.
- 4 H(+) + 4 ADP + adenosylcobyrate + 4 L-glutamate + 4 phosphate ⇌ adenosylcob(III)yrinate a,c-diamide + 4 H2O + 4 ATP + 4 L-glutamine zwitterion in the intracellular. R05225 (EC 6.3.5.10), encoded by APA26_22480.
- H(+) + ATP + Cob(I)yrinate a,c diamide ⇌ adenosylcob(III)yrinate a,c-diamide + triphosphate(4-) in the intracellular. ATP:cob(I)yrinic acid-a,c-diamide Cobeta-adenosyltransferase (EC 2.5.1.17), encoded by APA26_22490.
- H(+) + cob(I)inamide + ATP ⇌ triphosphate(4-) + adenosylcobinamide in the intracellular. ATP:cobinamide Cobeta-adenosyltransferase (EC 2.5.1.17), encoded by APA26_22490.
- H(+) + ADP + adenosylcobinamide phosphate(1-) ⇌ ATP + adenosylcobinamide in the intracellular. R05221 (EC 2.7.1.156), encoded by APA26_22420.
- H(+) + GTP + adenosylcobinamide ⇌ H(+) + GDP(2-) + adenosylcobinamide phosphate(1-) in the intracellular. R06558 (EC 2.7.1.156), encoded by APA26_22420.
- H(+) + ADP + adenosylcobinamide phosphate(1-) + phosphate ⇌ (R)-1-ammoniopropan-2-yl phosphate(1-) + ATP + adenosylcobyrate in the intracellular. adenosylcobyric acid:(R)-1-aminopropan-2-yl phosphate ligase (EC 6.3.1.10), encoded by APA26_22450 or APA26_22460.
- H(+) + adenosylcobinamide + ADP + phosphate ⇌ (2R)-2-hydroxypropylammonium + ATP + adenosylcobyrate in the intracellular. adenosylcobyric acid:(R)-1-aminopropan-2-ol ligase (ADP-forming) (EC 6.3.1.10), encoded by APA26_22450 or APA26_22460.
- H2O + adenosylcobinamide ⇌ (2R)-2-hydroxypropylammonium + adenosylcobyrate in the intracellular. adenosylcobinamide amidohydrolase (EC 3.5.1.90), encoded by APA26_22450 or APA26_22460.
- H2O + ATP + Co(2+) + hydrogenobyrinate a,c-diamide ⇌ 3 H(+) + ADP + phosphate + cob(II)yrinic acid a,c diamide(4-) in the intracellular. hydrogenobyrinic-acid-a,c-diamide:cobalt cobalt-ligase (ADP-forming) (EC 6.6.1.2), encoded by APA26_11100 or APA26_11110 or APA26_22520.

Genes: APA26_00410, APA26_23250, APA26_25630, APA26_08060, APA26_16820, APA26_25420, APA26_26790, APA26_07980, APA26_21940, APA26_07970, APA26_19380, APA26_07620, APA26_19180, APA26_14540, APA26_14530, APA26_14490, APA26_14520, APA26_14560, APA26_14550, APA26_22510, APA26_11100, APA26_11110, APA26_22520, APA26_22490, APA26_22480, APA26_22420, APA26_22440, APA26_22500, APA26_22430, APA26_00780, APA26_22450, APA26_22460, APA26_14510, APA26_14500, APA26_14480

Subsystem: Porphyrin and chlorophyll metabolism